Cardiolipin Biosynthesis CL(10:0/12:0/i-13:0/18:0) (SMP0176790, PW178482)

Organism: Homo sapiens
Category: Metabolic

Reactions among these elements:
1. Dihydroxyacetone phosphate + NADH => Glycerol 3-phosphate + NAD; catalysed by Glycerol-3-phosphate dehydrogenase [NAD(+)], cytoplasmic (GPD1)
2. Decanoyl-CoA + Glycerol 3-phosphate => Coenzyme A + LysoPA(10:0/0:0); catalysed by Glycerol-3-phosphate acyltransferase (GPAM), glycerol-3-phosphate acyltransferase
3. LysoPA(10:0/0:0) + Lauroyl-CoA => Coenzyme A + PA(10:0/12:0); catalysed by 1-Acyl-sn-glycerol-3-phosphate acyltransferase epsilon

Proteins:
Glycerol-3-phosphate dehydrogenase [NAD(+)], cytoplasmic (GPD1, P21695); 1-Acyl-sn-glycerol-3-phosphate acyltransferase epsilon (AGPAT5, Q9NUQ2); Phosphatidate cytidylyltransferase 2 (CDS2, O95674); CDP-diacylglycerol--glycerol-3-phosphate 3-phosphatidyltransferase, mitochondrial (PGS1, Q32NB8); Phosphatidylglycerophosphatase and protein-tyrosine phosphatase 1 (PTPMT1, Q8WUK0); Cardiolipin synthase (CRLS1, Q9UJA2); Glycerol-3-phosphate acyltransferase

Genes in the diagram:
GPAM

Metabolites:
CDP-DG(10:0/12:0); Coenzyme A; Cytidine monophosphate; Cytidine triphosphate; Decanoyl-CoA; Dihydroxyacetone phosphate; Glycerol 3-phosphate; Hydrogen Ion; Lauroyl-CoA; LysoPA(10:0/0:0); NAD; NADH; PA(10:0/12:0); PG(16:0/16:0); PGP(10:0/12:0); Phosphate; Pyrophosphate; Water

Summary:
Cardiolipin (CL) is an important component of the inner mitochondrial membrane where it constitutes about 20% of the total lipid composition. It is essential for the optimal function of numerous enzymes that are involved in mitochondrial energy metabolism (Wikipedia). Cardiolipin biosynthesis occurs mainly in the mitochondria, but there also exists an alternative synthesis route for CDP-diacylglycerol that takes place in the endoplasmic reticulum. This second route may supplement this pathway. All membrane-localized enzymes are coloured dark green in the image. First, dihydroxyacetone phosphate (or glycerone phosphate) from glycolysis is used by the cytosolic enzyme glycerol-3-phosphate dehydrogenase [NAD(+)] to synthesize sn-glycerol 3-phosphate. Second, the mitochondrial outer membrane enzyme glycerol-3-phosphate acyltransferase esterifies an acyl-group to the sn-1 position of sn-glycerol 3-phosphate to form 1-acyl-sn-glycerol 3-phosphate (lysophosphatidic acid or LPA). Third, the enzyme 1-acyl-sn-glycerol-3-phosphate acyltransferase converts LPA into phosphatidic acid (PA or 1,2-diacyl-sn-glycerol 3-phosphate) by esterifying an acyl-group to the sn-2 position of the glycerol backbone. PA is then transferred to the inner mitochondrial membrane to continue cardiolipin synthesis. Fourth, magnesium-dependent phosphatidate cytidylyltransferase catalyzes the conversion of PA into CDP-diacylglycerol. Fifth, CDP-diacylglycerol--glycerol-3-phosphate 3-phosphatidyltransferase synthesizes phosphatidylglycerophosphate (PGP). Sixth, phosphatidylglycerophosphatase and protein-tyrosine phosphatase dephosphorylates PGP to form phosphatidylglycerol (PG). Last, cardiolipin synthase catalyzes the synthesis of cardiolipin by transferring a phosphatidyl group from a second CDP-diacylglycerol to PG. It requires a divalent metal cation cofactor.

References:
PMID 16678169, PMID 21173190, PMID 22409430, PMID 18238778, PMID 24549054, PMID 7772607, PMID 14702039, PMID 17974005